Iron uptake and metabolism in Pseudomonas putida KT2440
Subsystem of m9-EX_glc_e7.44-imipenem_7minContext_Model (extrevaro/e-merlin), a genome-scale metabolic model of Pseudomonas putida KT2440. It holds 16 reactions and 20 genes.
The model file names no subsystems; reactions are grouped by the subsystem or pathway that their identifiers have in BiGG, VMH, KEGG or MetaCyc, so a group may be only a fragment of its pathway.

1. L Aspartate 3 hydroxylase
   2-Oxoglutarate + L-Aspartate + O2 → Erythro 3 HydroxyL aspartate + CO2 + Succinate  (cytosol)
   Genes: PP_4222

2. Ferribactin synthase  P putida specific
   L-2,4-Diaminobutanoate + Erythro 3 HydroxyL aspartate + L-Aspartate + Glycine + N5 hydroxyL ornithine + Ornithine + L-Serine → Ferribactin Pputida KT2440 specific + 6 H2O  (cytosol)
   Genes: PP_4219 and PP_4220 and PP_4221 and PP_4243

3. Ferredoxin oxidoreductase
   2 Ferredoxin oxided form 2Fe 2S + H+ + NADP+ ⇌ 2 Ferredoxin oxided form 2Fe 2S + NADPH  (cytosol)
   Genes: PP_0847 and PP_4646

4. Ferredoxin oxidoreductase
   2 Ferredoxin oxided form 2Fe 2S + H+ + NAD+ ⇌ 2 Ferredoxin oxided form 2Fe 2S + NADH  (cytosol)
   Genes: PP_0847 and PP_4646

5. Ferredoxin oxidoreductase
   Ferredoxin (reduced form 4:2) + H+ + NAD+ ⇌ Ferredoxin (oxidized form 4:2) + NADH  (cytosol)
   Genes: PP_1625 and PP_4646

6. L ornithine 5 monooxygenase
   O2 + NADH + Ornithine → H2O + N5 hydroxyL ornithine + NAD+  (cytosol)
   Genes: PP_3796

7. Pyoverdine maduration I
   Ferribactin Pputida KT2440 specific → Pyoverdine precursor I  (periplasm)
   Genes: PP_4212 and PP_4214 and PP_4215

8. Pyoverdine maduration 2
   Pyoverdine precursor I → Pyoverdine P putida specific  (periplasm)
   Genes: PP_4213

9. Pyoverdine export system
   ATP C10H12N5O13P3 [cytosol] + H2O [cytosol] + Pyoverdine P putida specific [periplasm] → ADP C10H12N5O10P2 [cytosol] + H+ [cytosol] + Phosphate [cytosol] + Pyoverdine P putida specific [extracellular space]
   Genes: PP_4209 and PP_4210 and PP_4211

10. Ferric dicitrate chelation
   2 Citrate + Iron (Fe3+) ⇌ Fe(III)dicitrate  (cytosol)
   Genes: PP_s0001

11. Ferric dicitrate reductase  frxr 42
   Ferredoxin (reduced form 4:2) + 2 Fe(III)dicitrate → 4 Citrate + Ferredoxin (oxidized form 4:2) + 2 Fe2+  (cytosol)
   Genes: PP_1638

12. Ferric dicitrate reductase  fmn
   Reduced FMN + 2 Fe(III)dicitrate → 4 Citrate + FMN C17H19N4O9P + 2 Fe2+ + 2 H+  (cytosol)
   Genes: PP_1638 or PP_4646

13. FMN reductase, EC 1.5.1.-, 1.5.1.38, 1.5.1.39
   FMN C17H19N4O9P + H+ + NADPH ⇌ Reduced FMN + NADP+  (cytosol)
   Genes: PP_1638

14. FMN reductase, EC 1.5.1.-, 1.5.1.38, 1.5.1.39
   FMN C17H19N4O9P + H+ + NADPH → Reduced FMN + NADP+  (cytosol)
   Genes: PP_0236 or PP_1638 or PP_4646

15. Ferric dicitrate reductase  flxr
   Flavodoxin reduced + Fe(III)dicitrate → 2 Citrate + Flavodoxin semi oxidized + Fe2+  (cytosol)
   Genes: PP_1638 and PP_4628

16. Flavodoxin reductase (NADPH)
   2 Flavodoxin semi oxidized + NADPH → 2 Flavodoxin reduced + H+ + NADP+  (cytosol)
   Genes: PP_1638 and PP_4628

Genes: PP_4222, PP_4219, PP_4220, PP_4221, PP_4243, PP_s0001, PP_1638, PP_4646, PP_4628, PP_0236, PP_0847, PP_1625, PP_3796, PP_4209, PP_4210, PP_4211, PP_4212, PP_4214, PP_4215, PP_4213